Path2Models BMID000000140812: Reactions with no subsystem (part 4 of 5)
Organism: Tsukamurella paurometabola (strain ATCC 8368 / DSM 20162 / JCM 10117 / NBRC 16120 / NCTC 13040)
748 reactions and 557 genes.

432. MNXR64065_i, EC 1.1.1.100
   H(+) + a cis,cis-delta15,27-3-oxo-C46:2-[acp] + NADPH <=> a cis,cis-delta15,27-3-hydroxyC46:2-[acp] + NADP(+)  (intracellular)
   Genes: MetaCyc_GI2W_2101_MONOMER

433. MNXR64059_i, EC 1.1.1.100
   H(+) + a cis,cis-delta19,37-3-oxo-C56:2-[acp] + NADPH <=> a cis,cis-delta19,37-3-hydroxy-C56:2-[acp] + NADP(+)  (intracellular)
   Genes: MetaCyc_GI2W_2101_MONOMER

434. MNXR64051_i, EC 1.1.1.100
   H(+) + a cis-delta15-3-oxo-C34:1-[acp] + NADPH <=> a cis-delta15-3-hydroxyC34:1-[acp] + NADP(+)  (intracellular)
   Genes: MetaCyc_GI2W_2101_MONOMER

435. MNXR64039_i, EC 1.1.1.100
   H(+) + a cis-delta13-3-oxo-C32:1-[acp] + NADPH <=> a cis-delta13-3-hydroxyC32:1-[acp] + NADP(+)  (intracellular)
   Genes: MetaCyc_GI2W_2101_MONOMER

436. MNXR32099_i, EC 1.3.1.54
   H(+) + NADPH + precorrin-6A <=> NADP(+) + precorrin-6B  (intracellular)
   Genes: MetaCyc_GI2W_2201_MONOMER

437. MNXR23888_i, EC 1.1.1.100
   H(+) + a 3-oxo-petroslinoyl-[acp] + NADPH <=> a (R)-3-hydroxypetroselinoyl-[acp] + NADP(+)  (intracellular)
   Genes: MetaCyc_GI2W_2101_MONOMER

438. MNXR21506_i, EC 1.1.1.100
   H(+) + a 3-oxo-glutaryl-[acp] methyl ester + NADPH <=> a 3R-hydroxyglutaryl-[acp] methyl ester + NADP(+)  (intracellular)
   Genes: MetaCyc_GI2W_2101_MONOMER

439. MNXR21507_i, EC 4.2.1.59
   a 3R-hydroxyglutaryl-[acp] methyl ester <=> an enoylglutaryl-[acp] methyl ester + H2O  (intracellular)

440. MNXR64079_i, EC 1.1.1.100
   H(+) + a cis,cis-delta17,29-3-oxo-C48:2-[acp] + NADPH <=> a cis,cis-delta17,29-3-hydroxyC48:2-[acp] + NADP(+)  (intracellular)
   Genes: MetaCyc_GI2W_2101_MONOMER

441. MNXR64021_i, EC 1.1.1.100
   H(+) + a cis-delta11-3-oxo-C30:1-[acp] + NADPH <=> a cis-delta11-3-hydroxyC30:1-[acp] + NADP(+)  (intracellular)
   Genes: MetaCyc_GI2W_2101_MONOMER

442. MNXR23882_i, EC 1.1.1.100
   H(+) + NADPH + a 3-oxo-palmitoyl-[acp] <=> an (R)-3-hydroxypalmitoyl-[acp] + NADP(+)  (intracellular)
   Genes: MetaCyc_GI2W_2101_MONOMER

443. MNXR20008_i, EC 4.2.1.59
   H2O + a trans hexadecenoyl-[acp] <=> an (R)-3-hydroxypalmitoyl-[acp]  (intracellular)

444. MNXR64012_i, EC 1.1.1.100
   H(+) + a cis-delta19-3-oxo-C38:1-[acp] + NADPH <=> a cis-delta19-3-hydroxyC38:1-[acp] + NADP(+)  (intracellular)
   Genes: MetaCyc_GI2W_2101_MONOMER

445. MNXR64031_i, EC 1.1.1.100
   H(+) + a cis,cis-delta13,25-3-oxo-C44:2-[acp] + NADPH <=> a cis,cis-delta13,25-3-hydroxyC44:2-[acp] + NADP(+)  (intracellular)
   Genes: MetaCyc_GI2W_2101_MONOMER

446. MNXR23892_i, EC 1.1.1.100
   H(+) + a 3-oxo-cis-vaccenoyl-[acp] + NADPH <=> a (R)-3-hydroxy-cis-vaccenoyl-[acp] + NADP(+)  (intracellular)
   Genes: MetaCyc_GI2W_2101_MONOMER

447. MNXR23893_i, EC 4.2.1.59
   a (R)-3-hydroxy-cis-vaccenoyl-[acp] <=> a cis-vaccen-2-enoyl-[acp] + H2O  (intracellular)

448. MNXR20965_i, EC 1.1.1.100
   H(+) + a 3-oxo-cis-Δ7-tetradecenoyl-[acp] + NADPH <=> a 3R-hydroxy cis Δ7-tetradecenoyl-[acp] + NADP(+)  (intracellular)
   Genes: MetaCyc_GI2W_2101_MONOMER

449. MNXR20966_i, EC 4.2.1.59
   a 3R-hydroxy cis Δ7-tetradecenoyl-[acp] <=> a trans-Δ3-cis-Δ7-tetradecenoyl-[acp] + H2O  (intracellular)

450. MNXR64091_i, EC 1.1.1.100
   H(+) + a cis,cis-delta19,31-3-oxo-C50:2-[acp] + NADPH <=> a cis,cis-delta19,31-3-hydroxyC50:2-[acp] + NADP(+)  (intracellular)
   Genes: MetaCyc_GI2W_2101_MONOMER

451. MNXR64085_i, EC 1.1.1.100
   H(+) + a cis,cis-delta11,29-3-oxo-C48:2-[acp] + NADPH <=> a cis,cis-delta11,29-3-hydroxy C48:2-[acp] + NADP(+)  (intracellular)
   Genes: MetaCyc_GI2W_2101_MONOMER

452. MNXR18770_i, EC 1.1.1.-
   H(+) + NADPH + 4-(3'-acetyl-5'-hydroxy-4'-oxo-1',4'-dihydronapthalen-2'-yl)-3-oxobutanoate <=> NADP(+) + (S)-4-(3'-acetyl-5'-hydroxy-4'-oxo-1',4'-dihydronapthalen-2'-yl)-3-hydroxybutanoate  (intracellular)

453. MNXR64074_i, EC 1.1.1.100
   H(+) + a cis,cis-delta21,39-3-oxo-C58:2-[acp] + NADPH <=> a cis,cis-delta21,39-3-hydroxyC58:2-[acp] + NADP(+)  (intracellular)
   Genes: MetaCyc_GI2W_2101_MONOMER

454. MNXR64040_i, EC 1.1.1.100
   H(+) + a cis,cis-delta7,19-3-oxo-C38:2-[acp] + NADPH <=> a cis,cis-delta7,19-3-hydroxyC38:2-[acp] + NADP(+)  (intracellular)
   Genes: MetaCyc_GI2W_2101_MONOMER

455. MNXR21510_i, EC 1.1.1.100
   H(+) + a 3-oxo-pimelyl-[acp] methyl ester + NADPH <=> a 3R-hydroxypimelyl-[acp] methyl ester + NADP(+)  (intracellular)
   Genes: MetaCyc_GI2W_2101_MONOMER

456. MNXR21511_i, EC 4.2.1.59
   a 3R-hydroxypimelyl-[acp] methyl ester <=> an enoylpimelyl-[acp] methyl ester + H2O  (intracellular)

457. MNXR19616_i, EC 1.1.1.100
   H(+) + NADPH + a 3-oxoacyl-[acp] <=> NADP(+) + a (3R)-3-hydroxyacyl-[acyl-carrier protein]  (intracellular)
   Genes: MetaCyc_GI2W_2101_MONOMER

458. MNXR19611_i, EC 4.2.1.59
   H2O + a trans-2-enoyl-[acyl-carrier protein] <=> a (3R)-3-hydroxyacyl-[acyl-carrier protein]  (intracellular)

459. MNXR64024_i, EC 1.1.1.100
   H(+) + a cis,cis-delta5,23-3-oxo-C42:2-[acp] + NADPH <=> a cis,cis-delta5,23-3-hydroxyC42:2-[acp] + NADP(+)  (intracellular)
   Genes: MetaCyc_GI2W_2101_MONOMER

460. MNXR64017_i, EC 1.1.1.100
   H(+) + a cis,cis-delta15,33-3-oxo-C52:2-[acp] + NADPH <=> a cis,cis-delta15,33-3-hydroxy C52:2-[acp] + NADP(+)  (intracellular)
   Genes: MetaCyc_GI2W_2101_MONOMER

461. MNXR64080_i, EC 1.1.1.100
   H(+) + a cis-delta5-3-oxo-C24:1-[acp] + NADPH <=> a cis-delta5-3-hydroxyC24:1-[acp] + NADP(+)  (intracellular)

462. MNXR64056_i, EC 1.1.1.100
   H(+) + a cis,cis-delta7,25-3-oxo-C44:2-[acp] + NADPH <=> a cis,cis-delta7,25-3-hydroxyC44:2-[acp] + NADP(+)  (intracellular)
   Genes: MetaCyc_GI2W_2101_MONOMER

463. MNXR62742_i, EC 1.1.1.100
   H(+) + NADPH + a 3-oxo-docosapentaenoyl [acp] <=> NADP(+) + 3R-hydroxy-docosapentaenoyl [acp]  (intracellular)

464. MNXR20969_i, EC 1.1.1.100
   H(+) + a 3-oxo-cis-Δ9-hexadecenoyl-[acp] + NADPH <=> a 3R-hydroxy cis Δ9-hexadecenoyl-[acp] + NADP(+)  (intracellular)

465. MNXR20970_i, EC 4.2.1.59
   a 3R-hydroxy cis Δ9-hexadecenoyl-[acp] <=> a trans-Δ3-cis-Δ9-hexadecenoyl-[acp] + H2O  (intracellular)

466. MNXR23864_i, EC 1.1.1.100
   H(+) + NADPH + a 3-oxo-hexanoyl-[acp] <=> an (R)-3-hydroxyhexanoyl-[acp] + NADP(+)  (intracellular)

467. MNXR23865_i, EC 4.2.1.59
   H2O + a trans hex-2-enoyl-[acp] <=> an (R)-3-hydroxyhexanoyl-[acp]  (intracellular)

468. MNXR64086_i, EC 1.1.1.100
   H(+) + a cis-delta17-3-oxo-C36:1-[acp] + NADPH <=> a cis-delta17-3-hydroxyC36:1-[acp] + NADP(+)  (intracellular)

469. MNXR62733_i, EC 1.1.1.100
   H(+) + NADPH + 3-oxo-eicosatrienoyl-CoA <=> NADP(+) + 3-hydroxy-eicosatrienoyl-CoA  (intracellular)
   Genes: MetaCyc_GI2W_2101_MONOMER

470. MNXR23861_i, EC 1.1.1.100
   H(+) + NADPH + an acetoacetyl-[acp] <=> NADP(+) + a (R)-3-hydroxybutanoyl-[acp]  (intracellular)
   Genes: MetaCyc_GI2W_2101_MONOMER

471. MNXR20006_i, EC 4.2.1.59
   H2O + a crotonyl-[acp] <=> a (R)-3-hydroxybutanoyl-[acp]  (intracellular)

472. MNXR24265_i, EC 1.6.5.-
   3 H(+) + methyl-1,4-benzoquinone + NADPH <=> methyl-1,4-benzoquinol + NADP(+)  (intracellular)
   Genes: MetaCyc_GI2W_4141_MONOMER

473. MNXR62989_i, EC 1.1.1.100
   H(+) + NADPH + 3-oxo-docosapentaenoyl-CoA <=> NADP(+) + 3-hydroxy-docosapentaenoyl-CoA  (intracellular)
   Genes: MetaCyc_GI2W_2101_MONOMER

474. RXN-13824
   precorrin-6B + S-adenosyl-L-methionine <=> precorrin-7: C44H52N4O14 + S-adenosyl-L-homocysteine + CO(2) + 3 H(+)  (intracellular)
   Genes: MetaCyc_GI2W_2199_MONOMER

475. S-Adenosyl-L-methionine:unsaturated-phospholipid methyltransferase (cyclizing) (MNXR19362_i), EC 2.1.1.79
   H(+) + S-adenosyl-L-homocysteine + a phospholipid cyclopropane fatty acid <=> a phospholipid olefinic fatty acid + S-adenosyl-L-methionine  (intracellular)
   Genes: MetaCyc_GI2W_39_MONOMER or MetaCyc_GI2W_3625_MONOMER or MetaCyc_GI2W_4055_MONOMER

476. RXN-13826
   precorrin-7: C44H52N4O14 + S-adenosyl-L-methionine <=> precorrin-8X(7-) + S-adenosyl-L-homocysteine + 2 H(+)  (intracellular)
   Genes: MetaCyc_GI2W_2199_MONOMER

477. MNXR4115_i, EC 2.1.1.130
   H(+) + precorrin-3A(7-) + S-adenosyl-L-homocysteine <=> S-adenosyl-L-methionine + precorrin-2(7-)  (intracellular)
   Genes: MetaCyc_GI2W_2211_MONOMER

478. MNXR61903_i, EC 2.1.1.80
   S-adenosyl-L-methionine + peptidyl-glutamate <=> a protein-L-glutamate--O5-methyl-ester + S-adenosyl-L-homocysteine  (intracellular)
   Genes: MetaCyc_GI2W_3157_MONOMER

479. S-adenosyl-L-methionine:(E)-prop-1-ene-1,2,3-tricarboxylate 2'-O-methyltransferase (MNXR441_i), EC 2.1.1.144
   trans-aconitate(3-) + S-adenosyl-L-methionine <=> S-adenosyl-L-homocysteine + (2E)-3-(methoxycarbonyl)pent-2-enedioate(2-)  (intracellular)
   Genes: MetaCyc_GI2W_644_MONOMER

480. MNXR63219_i
   H(+) + a 2(R)-hydroperoxy fatty acid <=> CO(2) + H2O + fatty aldehyde  (intracellular)

481. MNXR64084_i, EC 2.3.1.41
   a cis-delta15-C34:1-[acp] + a malonyl-[acp] <=> a cis-delta17-3-oxo-C36:1-[acp] + CO(2) + holo-[acyl-carrier protein]  (intracellular)
   Genes: MetaCyc_GI2W_2252_MONOMER

482. MNXR37887_i, EC 3.1.2.14
   H2O + a palmitoyl-[acp] <=> H(+) + palmitate + holo-[acyl-carrier protein]  (intracellular)

483. MNXR63775_i, EC 3.1.2.14
   H2O + a stearoyl-[acp] <=> H(+) + stearate + holo-[acyl-carrier protein]  (intracellular)

484. MNXR37889_i, EC 3.1.2.14
   petroselinate + holo-[acyl-carrier protein] <=> a petroselinoyl-[acp] + H2O  (intracellular)

485. MNXR37931_i
   a cis-Δ3-decenoyl-[acp] + a malonyl-[acp] <=> a 3-oxo-cis-Δ5-dodecenoyl-[acp] + CO(2) + holo-[acyl-carrier protein]  (intracellular)
   Genes: MetaCyc_GI2W_2129_MONOMER

486. MNXR62017_i, EC 2.3.1.39
   H(+) + holo-[acyl-carrier protein] + malonyl-CoA <=> CoA + a malonyl-[acp]  (intracellular)

487. MNXR64009_i, EC 2.3.1.41
   a cis-delta17-C36:1-[acp] + a malonyl-[acp] <=> a cis-delta19-3-oxo-C38:1-[acp] + CO(2) + holo-[acyl-carrier protein]  (intracellular)
   Genes: MetaCyc_GI2W_2252_MONOMER

488. MNXR64020_i, EC 2.3.1.41
   a cis-delta11-3-oxo-C30:1-[acp] + CO(2) + holo-[acyl-carrier protein] <=> a cis-delta9-C28:1-[acp] + a malonyl-[acp]  (intracellular)
   Genes: MetaCyc_GI2W_2252_MONOMER

489. MNXR64045_i, EC 2.3.1.41
   a cis-delta5-C24:1-[acp] + a malonyl-[acp] <=> a cis-delta7-3-oxo-C26:1-[acp] + CO(2) + holo-[acyl-carrier protein]  (intracellular)
   Genes: MetaCyc_GI2W_2252_MONOMER

490. MNXR64034_i, EC 2.3.1.41
   a cis-delta11-C30:1-[acp] + a malonyl-[acp] <=> a cis-delta13-3-oxo-C32:1-[acp] + CO(2) + holo-[acyl-carrier protein]  (intracellular)
   Genes: MetaCyc_GI2W_2252_MONOMER

491. MNXR64047_i, EC 2.3.1.41
   a cis-delta13-C32:1-[acp] + a malonyl-[acp] <=> a cis-delta15-3-oxo-C34:1-[acp] + CO(2) + holo-[acyl-carrier protein]  (intracellular)
   Genes: MetaCyc_GI2W_2252_MONOMER

492. MNXR64038_i, EC 2.3.1.41
   a cis-docos-3-enoyl-[acp] + a malonyl-[acp] <=> a cis-delta5-3-oxo-C24:1-[acp] + CO(2) + holo-[acyl-carrier protein]  (intracellular)
   Genes: MetaCyc_GI2W_2252_MONOMER

493. MNXR61508_i, EC 2.3.1.41
   CO(2) + a 3-oxoacyl-[acp] + holo-[acyl-carrier protein] <=> a malonyl-[acp] + acyl-[acyl-carrier protein]  (intracellular)
   Genes: MetaCyc_GI2W_4369_MONOMER or MetaCyc_GI2W_178_MONOMER or MetaCyc_GI2W_2493_MONOMER or MetaCyc_GI2W_2754_MONOMER or MetaCyc_GI2W_2252_MONOMER

494. MNXR47463_i, EC 2.3.1.41
   CO(2) + an acetoacetyl-[acp] + holo-[acyl-carrier protein] <=> acetyl-[acyl-carrier protein] + a malonyl-[acp]  (intracellular)
   Genes: MetaCyc_GI2W_4369_MONOMER or MetaCyc_GI2W_178_MONOMER or MetaCyc_GI2W_2129_MONOMER or MetaCyc_GI2W_2493_MONOMER or MetaCyc_GI2W_2754_MONOMER

495. MNXR62388_i, EC 2.3.1.180
   a 3-oxo-glutaryl-[acp] methyl ester + CoA + CO(2) <=> a malonyl-[acp] + malonyl-CoA methyl ester  (intracellular)
   Genes: MetaCyc_GI2W_2214_MONOMER

496. acyl-[acyl-carrier-protein]:NAD+ oxidoreductase (MNXR56671_i), EC 1.3.1.9
   H(+) + NADH(2-) + a trans-2-enoyl-[acyl-carrier protein] <=> NAD(+) + acyl-[acyl-carrier protein]  (intracellular)
   Genes: MetaCyc_GI2W_2102_MONOMER

497. MNXR23951_i, EC 1.3.1.9
   H(+) + NADH(2-) + a trans-Δ2-decenoyl-[acp] <=> a decanoyl-[acp] + NAD(+)  (intracellular)
   Genes: MetaCyc_GI2W_2102_MONOMER

498. MNXR37719_i, EC 1.5.1.-
   5,6,7,8-tetrahydrobiopterin + NAD(+) <=> H(+) + NADH(2-) + 7,8-dihydrobiopterin  (intracellular)

499. MNXR37718_i, EC 4.2.1.96
   4a-hydroxytetrahydrobiopterin <=> H2O + 7,8-dihydrobiopterin  (intracellular)
   Genes: MetaCyc_GI2W_890_MONOMER

500. MNXR23954_i, EC 1.3.1.9
   H(+) + NADH(2-) + a trans hexadecenoyl-[acp] <=> a palmitoyl-[acp] + NAD(+)  (intracellular)
   Genes: MetaCyc_GI2W_2102_MONOMER

501. MNXR23950_i, EC 1.3.1.9
   H(+) + NADH(2-) + a trans oct-2-enoyl-[acp] <=> an octanoyl-[acp] + NAD(+)  (intracellular)
   Genes: MetaCyc_GI2W_2102_MONOMER

502. MNXR23934_i, EC 1.3.1.9
   H(+) + NADH(2-) + a trans-octadec-2-enoyl-[acp] <=> a stearoyl-[acp] + NAD(+)  (intracellular)

503. MNXR23949_i, EC 1.3.1.9
   H(+) + NADH(2-) + a trans hex-2-enoyl-[acp] <=> a hexanoyl-[acp] + NAD(+)  (intracellular)

504. MNXR63793_i, EC 2.3.1.41
   H(+) + a hexanoyl-[acp] + malonyl-CoA <=> CoA + CO(2) + a 3-oxo-octanoyl-[acp]  (intracellular)
   Genes: MetaCyc_GI2W_4369_MONOMER or MetaCyc_GI2W_178_MONOMER or MetaCyc_GI2W_2493_MONOMER or MetaCyc_GI2W_2754_MONOMER or MetaCyc_GI2W_2252_MONOMER

505. MNXR63992_i, EC 2.3.1.-
   8 CoA + 8 CO(2) + octaketide <=> a polyketide synthase containing an [acp] domain + 8 malonyl-CoA  (intracellular)

506. MNXR23952_i, EC 1.3.1.9
   H(+) + NADH(2-) + a trans dodec-2-enoyl-[acp] <=> a dodecanoyl-[acp] + NAD(+)  (intracellular)

507. MNXR63196_i, EC 6.3.4.19
   2 H(+) + diphosphate(3-) + AMP + a [tRNAIle2]-2-lysidine34 <=> a [tRNAIle2]-cytidine34 + ATP + L-lysinium(1+)  (intracellular)
   Genes: MetaCyc_GI2W_559_MONOMER

508. MNXR63945_i, EC 3.1.7.2
   H(+) + diphosphate(3-) + GTP <=> H(+) + guanosine 3'-diphosphate 5'-triphosphate + H2O  (intracellular)
   Genes: MetaCyc_GI2W_1965_MONOMER

509. geranylgeranyl-diphosphate:geranylgeranyl-diphosphate geranylgeranyltransferase (MNXR60567_i), EC 2.5.1.-, 2.5.1.99
   2 Geranylgeranyl diphosphate <=> 2 diphosphate(3-) + all-trans-phytoene  (intracellular)
   Genes: MetaCyc_GI2W_476_MONOMER

510. MNXR21418_i, EC 2.7.7.80
   a carboxy-adenylated small subunit of molybdopterin synthase + diphosphate(3-) <=> a small subunit of molybdopterin synthase + ATP  (intracellular)

511. MNXR63502_i, EC 2.7.7.75
   H(+) + ATP + molybdopterin(3-) <=> diphosphate(3-) + adenylyl-molybdopterin  (intracellular)
   Genes: MetaCyc_GI2W_826_MONOMER

512. adenylyl-molybdopterin:molybdate molybdate transferase (AMP-forming) (MNXR61222_i), EC 2.10.1.1
   H(+) + molybdic acid + adenylyl-molybdopterin <=> 3 H(+) + AMP + H2O + MoO2-molybdopterin cofactor  (intracellular)
   Genes: MetaCyc_GI2W_3304_MONOMER

513. MNXR20224_i, EC 6.2.1.22
   acetate + ATP + a [citrate-lyase] (thiol form) <=> diphosphate(3-) + AMP + a [citrate-lyase] (acetyl form)  (intracellular)

514. MNXR20228_i, EC 4.1.3.34
   oxaloacetate + a [citrate-lyase] (acetyl form) <=> a [citrate-lyase] (citryl form)  (intracellular)
   Genes: MetaCyc_GI2W_3354_MONOMER

515. MNXR20229_i, EC 2.8.3.10
   citrate + a [citrate-lyase] (acetyl form) <=> a [citrate-lyase] (citryl form) + acetate  (intracellular)
   Genes: MetaCyc_GI2W_3354_MONOMER

516. MNXR20227_i, EC 3.1.2.16
   6 H2O + a [citrate-lyase] (acetyl form) <=> 6 acetate + a [citrate-lyase] (thiol form)  (intracellular)

517. MNXR19391_i, EC 2.3.1.49
   S-acetylphosphopantotheine(2-) + a [citrate-lyase] (thiol form) <=> D-pantetheine 4'-phosphate + a [citrate-lyase] (acetyl form)  (intracellular)

518. MNXR62071_i, EC 2.7.7.19
   ATP + messenger RNA <=> diphosphate(3-) + messenger RNA  (intracellular)
   Genes: MetaCyc_GI2W_4270_MONOMER

519. MNXR36946_i, EC 3.6.1.19
   H2O + ribonucleoside triphosphate <=> H(+) + diphosphate(3-) + a nucleoside monophosphate  (intracellular)
   Genes: MetaCyc_GI2W_1307_MONOMER or MetaCyc_GI2W_3225_MONOMER

520. MNXR61655_i, EC 3.1.26.4
   H2O + a RNA-DNA hybrid <=> DNA + a nucleoside monophosphate  (intracellular)
   Genes: MetaCyc_GI2W_3394_MONOMER or MetaCyc_GI2W_1650_MONOMER

521. MNXR36848_i, EC 3.1.13.1
   a nucleoside monophosphate <=> RNase II degradation substrate mRNA  (intracellular)
   Genes: MetaCyc_GI2W_958_MONOMER or MetaCyc_GI2W_1507_MONOMER

522. MNXR38004_i, EC 3.1.13.1
   a nucleoside monophosphate <=> mutated tRNA  (intracellular)
   Genes: MetaCyc_GI2W_1507_MONOMER

523. MNXR62054_i, EC 3.6.1.9
   H2O + a dinucleotide (nucleic acid) <=> 2 H(+) + 2 a nucleoside monophosphate  (intracellular)
   Genes: MetaCyc_GI2W_2163_MONOMER

524. MNXR36846_i, EC 3.1.11.2
   DNA <=> DNA + a nucleoside monophosphate  (intracellular)
   Genes: MetaCyc_GI2W_956_MONOMER

525. MNXR37998_i, EC 3.1.13.1
   a tRNA precursor with a 5' extension and a long 3' trailer <=> a tRNA precursor with a 5' extension and a short 3' extension + a nucleoside monophosphate  (intracellular)
   Genes: MetaCyc_GI2W_958_MONOMER or MetaCyc_GI2W_1507_MONOMER

526. MNXR24313_i, EC 3.1.26.12
   a polycistronic tRNA precursor <=> a tRNA precursor with a 5' extension and a short 3' extension + a polycistronic tRNA precursor  (intracellular)
   Genes: MetaCyc_GI2W_958_MONOMER

527. MNXR37999_i, EC 2.7.7.56
   ribonucleoside diphosphate + a tRNA precursor with a 5' extension <=> a tRNA precursor with a 5' extension and a short 3' extension + phosphate  (intracellular)
   Genes: MetaCyc_GI2W_1306_MONOMER

528. MNXR19665_i, EC 3.1.26.5
   a tRNA precursor with a 5' extension and a short 3' extension <=> a single-stranded RNA + a tRNA precursor with a short 3' extension  (intracellular)
   Genes: MetaCyc_GI2W_958_MONOMER or MetaCyc_GI2W_4289_MONOMER

529. MNXR19661_i, EC 3.1.26.12
   RNase E degradation substrate mRNA <=> a single-stranded RNA  (intracellular)
   Genes: MetaCyc_GI2W_958_MONOMER

530. MNXR24321_i, EC 3.1.26.12
   RNase E mRNA processing substrate <=> RNase E processing product mRNA + a single-stranded RNA  (intracellular)
   Genes: MetaCyc_GI2W_958_MONOMER

531. MNXR19663_i, EC 3.1.26.3
   RNase III mRNA processing substrate <=> RNase III processing product mRNA + 2 a single-stranded RNA  (intracellular)
   Genes: MetaCyc_GI2W_958_MONOMER or MetaCyc_GI2W_1585_MONOMER

532. MNXR24322_i, EC 3.1.26.12
   5S rRNA + 2 a single-stranded RNA <=> 9S rRNA  (intracellular)
   Genes: MetaCyc_GI2W_958_MONOMER

533. MNXR24308_i, EC 3.1.26.5
   a tRNA precursor with a 5' extension <=> a single-stranded RNA + an uncharged tRNA  (intracellular)
   Genes: MetaCyc_GI2W_958_MONOMER

534. MNXR24323_i, EC 3.1.26.12
   RNase G degradation substrate mRNA <=> 2 a single-stranded RNA  (intracellular)
   Genes: MetaCyc_GI2W_958_MONOMER

535. MNXR38000_i, EC 2.7.7.56
   ribonucleoside diphosphate + an uncharged tRNA <=> a tRNA precursor with a short 3' extension + phosphate  (intracellular)
   Genes: MetaCyc_GI2W_1306_MONOMER

536. MNXR38002_i, EC 3.1.13.5
   a tRNA precursor with a short 3' extension <=> an uncharged tRNA + a nucleoside monophosphate  (intracellular)

537. MNXR37944_i, EC 3.1.13.1
   a tRNA precursor with a 5' extension and a long 3' trailer <=> a tRNA precursor with a 5' extension + a nucleoside monophosphate  (intracellular)
   Genes: MetaCyc_GI2W_1507_MONOMER

538. MNXR38001_i, EC 3.1.13.5
   a tRNA precursor with a 5' extension and a short 3' extension <=> a tRNA precursor with a 5' extension + a nucleoside monophosphate  (intracellular)

539. MNXR61637_i, EC 3.1.11.6
   H2O + single-stranded DNA <=> a single-stranded oligodeoxyribonucleotide + a nucleoside monophosphate  (intracellular)
   Genes: MetaCyc_GI2W_3151_MONOMER or MetaCyc_GI2W_3150_MONOMER

540. MNXR24306_i, EC 3.1.26.12
   a polycistronic tRNA precursor <=> a polycistronic tRNA precursor + a tRNA precursor with a 5' extension and a long 3' trailer  (intracellular)
   Genes: MetaCyc_GI2W_958_MONOMER

541. MNXR36914_i, EC 3.2.2.23
   DNA + 2,6-diamino-5-formamido-4-hydroxypyrimidine <=> a DNA containing ring-opened 7-methylguanine + H2O  (intracellular)
   Genes: MetaCyc_GI2W_1586_MONOMER or MetaCyc_GI2W_3386_MONOMER

542. Deoxynucleoside triphosphate:DNA deoxynucleotidyltransferase (MNXR59141_i), EC 2.7.7.31, 2.7.7.49, 2.7.7.7
   2'-deoxyribonucleoside triphosphate + DNA <=> diphosphate(3-) + DNA  (intracellular)
   Genes: MetaCyc_GI2W_940_MONOMER or MetaCyc_GI2W_2646_MONOMER or MetaCyc_GI2W_2831_MONOMER or MetaCyc_GI2W_3_MONOMER or MetaCyc_GI2W_2470_MONOMER or MetaCyc_GI2W_2661_MONOMER or MetaCyc_GI2W_2712_MONOMER or MetaCyc_GI2W_3649_MONOMER or MetaCyc_GI2W_3916_MONOMER or MetaCyc_GI2W_4057_MONOMER

543. MNXR14612_i, EC 2.7.7.48, 2.7.7.6
   diphosphate(3-) + RNA <=> RNA + ribonucleoside triphosphate  (intracellular)
   Genes: MetaCyc_GI2W_762_MONOMER or MetaCyc_GI2W_3420_MONOMER or MetaCyc_GI2W_761_MONOMER

544. MNXR17217_i, EC 2.7.7.56, 2.7.7.8
   RNA + ribonucleoside diphosphate <=> RNA + phosphate  (intracellular)
   Genes: MetaCyc_GI2W_1755_MONOMER or MetaCyc_GI2W_1306_MONOMER

545. MNXR61660_i, EC 3.1.27.1, 3.1.27.5
   RNA + H2O <=> a 3' phosphooligonucleotide + nucleoside 3'-phosphate  (intracellular)
   Genes: MetaCyc_GI2W_958_MONOMER or MetaCyc_GI2W_1507_MONOMER

546. ATP:nucleoside-diphosphate phosphotransferase (MNXR8314_i), EC 2.7.4.6
   H(+) + ATP + ribonucleoside diphosphate <=> ribonucleoside triphosphate + ADP  (intracellular)
   Genes: MetaCyc_GI2W_1489_MONOMER

547. MNXR32575_i, EC 4.2.1.75
   H2O + uroporphyrinogen III(8-) <=> hydroxymethylbilane  (intracellular)
   Genes: MetaCyc_GI2W_1393_MONOMER

548. MNXR37222_i, EC 2.5.1.61
   4 H(+) + H2O + 4 porphobilinogen(1-) <=> 4 H(+) + 4 NH4(+) + hydroxymethylbilane  (intracellular)
   Genes: MetaCyc_GI2W_672_MONOMER

549. D-Amino-acid:oxygen oxidoreductase (deaminating) (MNXR14787_i), EC 1.4.3.2, 1.4.3.3
   H2O + dioxygen + a D-amino acid <=> NH4(+) + hydrogen peroxide + a 2-oxocarboxylate  (intracellular)
   Genes: MetaCyc_GI2W_3535_MONOMER

550. RCH2NH2:oxygen oxidoreductase(deaminating)(flavin-containing) (MNXR56686_i), EC 1.4.3.10, 1.4.3.12, 1.4.3.21, 1.4.3.22, 1.4.3.4, 1.4.3.5, 1.4.3.8
   H2O + dioxygen + an alkylamine <=> H(+) + NH4(+) + hydrogen peroxide + aldehyde  (intracellular)
   Genes: MetaCyc_GI2W_1430_MONOMER or MetaCyc_GI2W_1839_MONOMER or MetaCyc_GI2W_2280_MONOMER or MetaCyc_GI2W_2867_MONOMER or MetaCyc_GI2W_3623_MONOMER

551. MNXR21404_i
   H(+) + N-acetylmuramoyl-L-alanyl-D-glutamyl-L-lysyl-D-alanine-diphosphoundecaprenyl-N-acetylglucosamine + NH4(+) <=> H(+) + N-acetylmuramoyl-L-alanyl-D-isoglutaminyl-L-lysyl-D-alanyl-diphosphoundecaprenyl-N-acetylglucosamine + H2O  (intracellular)

552. MNXR21403_i, EC 6.3.1.12
   H(+) + N-acetylmuramoyl-L-alanyl-D-isoglutaminyl-N-(β-D-asparatyl)-L-lysyl-D-alanine-diphosphoundecaprenyl-N-acetylglucosamine + ADP + phosphate <=> N-acetylmuramoyl-L-alanyl-D-isoglutaminyl-L-lysyl-D-alanyl-diphosphoundecaprenyl-N-acetylglucosamine + ATP + D-aspartate(1-)  (intracellular)

553. MNXR24226_i
   H(+) + NH4(+) <=> NH4(+)  (intracellular)

554. 2'-Deoxyribonucleoside diphosphate:oxidized-thioredoxin 2'-oxidoreductase (MNXR7457_i), EC 1.17.4.1
   thioredoxin + ribonucleoside diphosphate <=> thioredoxin disulfide + H2O + 2'-deoxyribonucleoside diphosphate  (intracellular)
   Genes: MetaCyc_GI2W_2983_MONOMER or MetaCyc_GI2W_3001_MONOMER

555. MNXR64198_i
   thioredoxin <=> thioredoxin disulfide + 2 e(-)  (intracellular)

556. MNXR61739_i, EC 3.4.11.1, 3.4.11.14, 3.4.11.16, 3.4.11.9, 3.4.16.5, 3.4.17.1, 3.4.17.18, 3.4.17.19
   H2O + a peptide <=> an L-amino acid + a peptide  (intracellular)
   Genes: MetaCyc_GI2W_1536_MONOMER

557. MNXR61958_i, EC 2.3.2.2
   5-L-glutamyl amino acid + a peptide <=> a (5-L-glutamyl)-L-peptide + an L-amino acid  (intracellular)
   Genes: MetaCyc_GI2W_2572_MONOMER

558. MNXR61747_i, EC 3.4.11.5
   L-proline + a peptide <=> a L-prolyl peptide + H2O  (intracellular)
   Genes: MetaCyc_GI2W_1510_MONOMER

559. MNXR61809_i, EC 3.4.24.57
   H2O + a O-sialoglycoprotein <=> a peptide  (intracellular)
   Genes: MetaCyc_GI2W_893_MONOMER

560. MNXR63920_i, EC 2.4.1.129
   H(+) + a peptidoglycan dimer (meso-diaminopimelate containing) + Undecaprenyl diphosphate <=> 2 N-acetylmuramoyl-L-alanyl-D-glutamyl-meso-2,6-diaminopimelyl-D-alanyl-D-alanine-diphosphoundecaprenyl-N-acetylglucosamine  (intracellular)
   Genes: MetaCyc_GI2W_2678_MONOMER or MetaCyc_GI2W_3980_MONOMER or MetaCyc_GI2W_4239_MONOMER

561. MNXR22215_i
   2 Fe(2+) + 2 dioxygen <=> 2 Fe(3+) + 2 superoxide  (intracellular)

562. MNXR62621_i
   H(+) + Fe(2+) + hydrogen peroxide <=> Fe(3+) + H2O + hydroxyl  (intracellular)

563. MNXR62372_i
   H(+) + 8-oxo-dGTP <=> dGTP(3-) + hydroxyl  (intracellular)

564. MNXR62371_i
   H(+) + 8-oxo-GTP <=> GTP + hydroxyl  (intracellular)

565. L-phenylalanine,tetrahydrobiopterin:oxygen oxidoreductase(4-hydroxylating) (MNXR4244_i), EC 1.14.16.1
   5,6,7,8-tetrahydrobiopterin + dioxygen + L-phenylalanine <=> 4a-hydroxytetrahydrobiopterin + L-tyrosine zwitterion  (intracellular)

566. MNXR61613_i, EC 2.7.3.9
   pyruvate + 3'-phospho-L-histidine <=> a [protein]-L-histidine + phosphoenolpyruvate  (intracellular)
   Genes: MetaCyc_GI2W_186_MONOMER

567. MNXR19579_i, EC 2.7.13.3
   H(+) + a protein N-phospho-L-histidine + ADP <=> ATP + a [protein]-L-histidine  (intracellular)
   Genes: MetaCyc_GI2W_410_MONOMER or MetaCyc_GI2W_657_MONOMER or MetaCyc_GI2W_2519_MONOMER

568. MNXR62005_i, EC 2.7.1.69
   3'-phospho-L-histidine + alpha-lactose <=> lactose 6-phosphate + a [protein]-L-histidine  (intracellular)
   Genes: MetaCyc_GI2W_803_MONOMER

569. MNXR61950_i, EC 2.7.1.69
   H2O + a [protein]-L-histidine + D-fructofuranose 1-phosphate(2-) <=> keto-D-fructose + 3'-phospho-L-histidine  (intracellular)
   Genes: MetaCyc_GI2W_803_MONOMER

570. MNXR61962_i, EC 5.3.1.5
   D-glucopyranose <=> keto-D-fructose  (intracellular)
   Genes: MetaCyc_GI2W_439_MONOMER or MetaCyc_GI2W_662_MONOMER

571. MNXR61610_i, EC 2.7.1.69
   sucrose + 3'-phospho-L-histidine <=> a [protein]-L-histidine + sugar phosphate  (intracellular)
   Genes: MetaCyc_GI2W_803_MONOMER

572. MNXR64187_i, EC 6.2.1.5
   ADP + phosphate + succinyl-CoA <=> CoA + succinate(2-) + ATP  (intracellular)
   Genes: MetaCyc_GI2W_3347_MONOMER or MetaCyc_GI2W_3348_MONOMER

573. MNXR64188_i, EC 6.2.1.4
   H(+) + CoA + succinate(2-) + GTP <=> GDP(2-) + phosphate + succinyl-CoA  (intracellular)
   Genes: MetaCyc_GI2W_3347_MONOMER

574. MNXR64196_i, EC 2.3.1.117
   H2O + (S)-2,3,4,5-tetrahydrodipicolinate(2-) + succinyl-CoA <=> CoA + L-2-succinylamino-6-oxoheptanedioate(3-)  (intracellular)
   Genes: MetaCyc_GI2W_1166_MONOMER

575. MNXR61980_i, EC 2.3.1.46
   CoA + O-succinyl-L-homoserinate(1-) <=> L-homoserine zwitterion + succinyl-CoA  (intracellular)

576. MNXR62033_i, EC 5.4.99.2
   (R)-methylmalonyl-CoA <=> succinyl-CoA  (intracellular)
   Genes: MetaCyc_GI2W_2124_MONOMER or MetaCyc_GI2W_2125_MONOMER

577. MNXR62144_i, EC 2.8.3.6
   succinate(2-) + 4-methyl-3-oxoadipyl-CoA <=> 4-methyl-3-oxoadipate + succinyl-CoA  (intracellular)
   Genes: MetaCyc_GI2W_624_MONOMER or MetaCyc_GI2W_625_MONOMER

578. MNXR61631_i, EC 2.8.3.6
   3-oxoadipate + succinyl-CoA <=> 3-oxoadipyl-CoA(5-) + succinate(2-)  (intracellular)
   Genes: MetaCyc_GI2W_624_MONOMER or MetaCyc_GI2W_625_MONOMER

579. MNXR63213_i, EC 2.3.1.174
   CoA + 3-oxoadipyl-CoA(5-) <=> acetyl-CoA(4-) + succinyl-CoA  (intracellular)
   Genes: MetaCyc_GI2W_623_MONOMER

580. MNXR20834_i, EC 2.3.1.174
   CoA + 4-methyl-3-oxoadipyl-CoA <=> acetyl-CoA(4-) + methylsuccinyl-CoA  (intracellular)
   Genes: MetaCyc_GI2W_623_MONOMER

581. MNXR55552_i, EC 2.7.6.5
   H(+) + guanosine 3',5'-bis(diphosphate) + AMP <=> ATP + GDP(2-)  (intracellular)
   Genes: MetaCyc_GI2W_1965_MONOMER

582. MNXR54908_i
   H(+) + (S)-lactate + GTP <=> H(+) + (2S)-2-phospholactate + GDP(2-)  (intracellular)

583. Itaconate:CoA ligase (GDP-forming) (MNXR55661_i), EC 6.2.1.4
   H(+) + CoA + itaconate(2-) + GTP <=> itaconyl-CoA(5-) + GDP(2-) + phosphate  (intracellular)
   Genes: MetaCyc_GI2W_3347_MONOMER

584. MNXR61591_i, EC 2.4.1.83
   H(+) + a dolichyl phosphate + GDP-alpha-D-mannose <=> GDP(2-) + a dolichyl β-D-mannosyl phosphate  (intracellular)
   Genes: MetaCyc_GI2W_2221_MONOMER

585. MNXR63988_i, EC 1.17.4.-
   H2O + dGDP + an oxidized NrdH glutaredoxin-like protein <=> GDP(2-) + a reduced NrdH glutaredoxin-like protein  (intracellular)

586. MNXR62119_i, EC 1.17.4.-
   CDP + an oxidized NrdH glutaredoxin-like protein <=> H2O + dCDP + a reduced NrdH glutaredoxin-like protein  (intracellular)

587. MNXR63986_i, EC 1.17.4.-
   UDP + a reduced NrdH glutaredoxin-like protein <=> H2O + dUDP + an oxidized NrdH glutaredoxin-like protein  (intracellular)

588. MNXR63987_i, EC 1.17.4.-
   H2O + dADP + an oxidized NrdH glutaredoxin-like protein <=> ADP + a reduced NrdH glutaredoxin-like protein  (intracellular)

589. MNXR61575_i, EC 2.4.1.36
   H(+) + alpha-D-glucose 6-phosphate(2-) + GDP-D-glucose <=> H(+) + GDP(2-) + alpha,alpha-trehalose 6-phosphate(2-)  (intracellular)

590. MNXR22870_i, EC 2.4.1.-
   H(+) + alpha,alpha-trehalose 6-phosphate(2-) + ADP <=> alpha-D-glucose 6-phosphate(2-) + ADP-D-glucose  (intracellular)

591. MNXR61972_i, EC 2.4.1.21
   ADP + alpha-D-glucose <=> ADP-D-glucose + alpha-D-glucose  (intracellular)
   Genes: MetaCyc_GI2W_1182_MONOMER

592. MNXR61970_i, EC 2.4.1.18
   alpha-D-glucose <=> glycogen  (intracellular)
   Genes: MetaCyc_GI2W_1290_MONOMER

593. MNXR63227_i, EC 3.2.1.68
   H2O + glycogen <=> linear maltodextrin  (intracellular)
   Genes: MetaCyc_GI2W_2972_MONOMER

594. 1,4-alpha-D-Glucan:orthophosphate alpha-D-glucosyltransferase (MNXR59286_i), EC 2.4.1.1
   linear maltodextrin + phosphate <=> linear maltodextrin + alpha-D-glucose 1-phosphate(2-)  (intracellular)
   Genes: MetaCyc_GI2W_3098_MONOMER

595. MNXR61837_i, EC 5.4.99.15
   linear maltodextrin <=> a maltooligosyl-trehalose  (intracellular)

596. MNXR61690_i, EC 3.2.1.141
   alpha,alpha-trehalose + linear maltodextrin <=> a maltooligosyl-trehalose  (intracellular)
   Genes: MetaCyc_GI2W_516_MONOMER or MetaCyc_GI2W_1291_MONOMER or MetaCyc_GI2W_1406_MONOMER

597. MNXR62565_i, EC 3.2.1.-
   starch + H2O <=> D-glucopyranose + linear maltodextrin + beta-maltose  (intracellular)
   Genes: MetaCyc_GI2W_1291_MONOMER or MetaCyc_GI2W_1406_MONOMER

598. MNXR39720_i, EC 3.2.1.20
   H2O + alpha-maltotriose <=> beta-maltose + alpha-D-glucose  (intracellular)

599. MNXR39730_i, EC 2.4.1.25
   beta-D-glucose + alpha-maltotetraose <=> alpha-maltotriose + beta-maltose  (intracellular)